D-Glutamine and D-glutamate metabolism in Helicobacter pylori 51
Subsystem of 290847.5 (emmamglass/PATHGENN), a genome-scale metabolic model of Helicobacter pylori 51. It holds 3 reactions and 3 genes.
The model file names no subsystems; reactions are grouped by the subsystem or pathway that their identifiers have in BiGG, VMH, KEGG or MetaCyc, so a group may be only a fragment of its pathway.
The model names genes by KEGG entries, such as hpd:KHP_0696. These are probably homologs, not this organism's own genes.

reaction | equation | compartment | EC | gene rule | PMID
UDP-N-acetylmuramate:L-alanine ligase (ADP-forming) | UDP-MurNAc + ATP + L-Alanine → UDP-N-acetylmuramoyl-L-alanine + ADP + Phosphate + H+ | cytosol | 6.3.2.8 | hpd:KHP_0696 | -
UDP-N-acetylmuramoyl-L-alanine:D-glutamate ligase(ADP-forming) | D-Glutamate + UDP-N-acetylmuramoyl-L-alanine + ATP → UDP-N-acetylmuramoyl-L-alanyl-D-glutamate + ADP + Phosphate + H+ | cytosol | 6.3.2.9 | hpd:KHP_0822 | -
Glutamate Racemase | L-Glutamate ⇌ D-Glutamate | cytosol | 5.1.1.3 | hpd:KHP_0770 | -

Genes: hpd:KHP_0696, hpd:KHP_0822, hpd:KHP_0770